A KEGG organism pathway
Organism: Methanobacterium sp. ERen5 (Prokaryotes > Archaea > Methanobacteriota > Methanobacterium) (part 1 of 2)
The steps and any description are KEGG's general ones. This genome's genes are matched to them by orthology.

Reaction sequence 1:
Step 1: Pyruvate <=> (S)-2-Acetolactate. (S)-2-Acetolactate + CO2 <=> 2 Pyruvate (R00226, EC 2.2.1.6). Catalysed by acetolactate synthase I/II/III large subunit: NKF70_03860; acetolactate synthase I/III small subunit: ilvN (NKF70_06595).
Step 2: (S)-2-Acetolactate <=> 3-Hydroxy-3-methyl-2-oxobutanoic acid (R05071, EC 1.1.1.86). Catalysed by ketol-acid reductoisomerase: ilvC (NKF70_06590).
Step 3: 3-Hydroxy-3-methyl-2-oxobutanoic acid <=> (R)-2,3-Dihydroxy-3-methylbutanoate. (R)-2,3-Dihydroxy-3-methylbutanoate + NADP+ <=> 3-Hydroxy-3-methyl-2-oxobutanoic acid + NADPH + H+ (R04440, EC 1.1.1.86). Catalysed by ketol-acid reductoisomerase: ilvC.
  Alternative to steps 2-3: (S)-2-Acetolactate => (R)-2,3-Dihydroxy-3-methylbutanoate. (R)-2,3-Dihydroxy-3-methylbutanoate + NADP+ <=> (S)-2-Acetolactate + NADPH + H+ (R04439, EC 1.1.1.86). Catalysed by ketol-acid reductoisomerase: ilvC.
Step 4: (R)-2,3-Dihydroxy-3-methylbutanoate <=> 3-Methyl-2-oxobutanoic acid. (R)-2,3-Dihydroxy-3-methylbutanoate <=> 3-Methyl-2-oxobutanoic acid + H2O (R04441, EC 4.2.1.9). Catalysed by dihydroxy-acid dehydratase: ilvD (NKF70_06625).
Step 5: 3-Methyl-2-oxobutanoic acid <=> L-Valine. L-Valine + 2-Oxoglutarate <=> 3-Methyl-2-oxobutanoic acid + L-Glutamate (R01214, EC 2.6.1.42). Catalysed by branched-chain amino acid aminotransferase: NKF70_06560.
Step 6: New starting compound: 2-Oxobutanoate <=> (S)-2-Aceto-2-hydroxybutanoate. Pyruvate + 2-Oxobutanoate <=> (S)-2-Aceto-2-hydroxybutanoate + CO2 (R08648, EC 2.2.1.6). Catalysed by acetolactate synthase I/II/III large subunit: NKF70_03860; acetolactate synthase I/III small subunit: ilvN.
Step 7: (S)-2-Aceto-2-hydroxybutanoate <=> (R)-3-Hydroxy-3-methyl-2-oxopentanoate (R05069, EC 1.1.1.86). Catalysed by ketol-acid reductoisomerase: ilvC.
Step 8: (R)-3-Hydroxy-3-methyl-2-oxopentanoate <=> (R)-2,3-Dihydroxy-3-methylpentanoate. (R)-2,3-Dihydroxy-3-methylpentanoate + NADP+ <=> (R)-3-Hydroxy-3-methyl-2-oxopentanoate + NADPH + H+ (R05068, EC 1.1.1.86). Catalysed by ketol-acid reductoisomerase: ilvC.
Step 9: (R)-2,3-Dihydroxy-3-methylpentanoate <=> (S)-3-Methyl-2-oxopentanoic acid. (R)-2,3-Dihydroxy-3-methylpentanoate <=> (S)-3-Methyl-2-oxopentanoic acid + H2O (R05070, EC 4.2.1.9). Catalysed by dihydroxy-acid dehydratase: ilvD.
Step 10: (S)-3-Methyl-2-oxopentanoic acid <=> L-Isoleucine. L-Isoleucine + 2-Oxoglutarate <=> (S)-3-Methyl-2-oxopentanoic acid + L-Glutamate (R02199, EC 2.6.1.42). Catalysed by branched-chain amino acid aminotransferase: NKF70_06560.

Reaction sequence 2:
Step 1: 3-Methyl-2-oxobutanoic acid + Acetyl-CoA <=> alpha-Isopropylmalate. alpha-Isopropylmalate + CoA <=> Acetyl-CoA + 3-Methyl-2-oxobutanoic acid + H2O (R01213, EC 2.3.3.13). Catalysed by 2-isopropylmalate synthase: NKF70_06835.
Step 2: alpha-Isopropylmalate <=> (2R,3S)-3-Isopropylmalate. alpha-Isopropylmalate <=> 2-Isopropylmaleate + H2O (R03968, EC 4.2.1.33). Catalysed by 3-isopropylmalate/(R)-2-methylmalate dehydratase large subunit: hacA (NKF70_06215); 3-isopropylmalate/(R)-2-methylmalate dehydratase small subunit: NKF70_06210. Then: (2R,3S)-3-Isopropylmalate <=> 2-Isopropylmaleate + H2O (R04001, EC 4.2.1.33). Catalysed by 3-isopropylmalate/(R)-2-methylmalate dehydratase large subunit: hacA; 3-isopropylmalate/(R)-2-methylmalate dehydratase small subunit: NKF70_06210.
Step 3: (2R,3S)-3-Isopropylmalate => 4-Methyl-2-oxopentanoate. (2R,3S)-3-Isopropylmalate + NAD+ <=> (2S)-2-Isopropyl-3-oxosuccinate + NADH + H+ (R04426, EC 1.1.1.85). Catalysed by 3-isopropylmalate dehydrogenase: NKF70_06205. Then: 4-Methyl-2-oxopentanoate + CO2 <=> (2S)-2-Isopropyl-3-oxosuccinate (R01652). Non-enzymatic.

Reaction sequence 3:
Step 1: Dimethylallyl diphosphate + Isopentenyl diphosphate <=> Geranyl diphosphate. Dimethylallyl diphosphate + Isopentenyl diphosphate <=> Diphosphate + Geranyl diphosphate (R01658, EC 2.5.1.1). Catalysed by geranylgeranyl diphosphate synthase, type I: idsA (NKF70_02480).
Step 2: Geranyl diphosphate + Isopentenyl diphosphate <=> trans,trans-Farnesyl diphosphate. Geranyl diphosphate + Isopentenyl diphosphate <=> Diphosphate + trans,trans-Farnesyl diphosphate (R02003, EC 2.5.1.10). Catalysed by geranylgeranyl diphosphate synthase, type I: idsA.
Step 3: trans,trans-Farnesyl diphosphate + Isopentenyl diphosphate <=> Geranylgeranyl diphosphate. trans,trans-Farnesyl diphosphate + Isopentenyl diphosphate <=> Diphosphate + Geranylgeranyl diphosphate (R02061, EC 2.5.1.29). Catalysed by geranylgeranyl diphosphate synthase, type I: idsA.

Reaction sequence 4:
Step 1: L-Serine <=> O-Acetyl-L-serine. L-Serine + Acetyl-CoA <=> O-Acetyl-L-serine + CoA (R00586, EC 2.3.1.30). Catalysed by serine O-acetyltransferase: cysE (NKF70_00535).
Step 2: O-Acetyl-L-serine + Hydrogen sulfide <=> L-Cysteine. O-Acetyl-L-serine + Hydrogen sulfide <=> L-Cysteine + Acetate (R00897, EC 2.5.1.47). Catalysed by cysteine synthase: cysK (NKF70_00530).

Reaction sequence 5 (genes listed for only part of it):
Step 1: 5-Phospho-alpha-D-ribose 1-diphosphate <=> 1-(5-Phospho-D-ribosyl)-ATP. 1-(5-Phospho-D-ribosyl)-ATP + Diphosphate <=> ATP + 5-Phospho-alpha-D-ribose 1-diphosphate (R01071, EC 2.4.2.17). Catalysed by ATP phosphoribosyltransferase: hisG (NKF70_07115).
Step 2: 1-(5-Phospho-D-ribosyl)-ATP <=> Phosphoribosyl-AMP. 1-(5-Phospho-D-ribosyl)-ATP + H2O <=> Phosphoribosyl-AMP + Diphosphate (R04035, EC 3.6.1.31). Catalysed by phosphoribosyl-ATP pyrophosphohydrolase: hisE (NKF70_05410).
Step 3: Phosphoribosyl-AMP <=> 5-(5-Phospho-D-ribosylaminoformimino)-1-(5-phosphoribosyl)-imidazole-4-carboxamide. Reaction R04037. No gene is listed for this step.
Step 4: 5-(5-Phospho-D-ribosylaminoformimino)-1-(5-phosphoribosyl)-imidazole-4-carboxamide <=> N-(5'-Phospho-D-1'-ribulosylformimino)-5-amino-1-(5''-phospho-D-ribosyl)-4-imidazolecarboxamide (R04640, EC 5.3.1.16). Catalysed by phosphoribosylformimino-5-aminoimidazole carboxamide ribotide isomerase: NKF70_09240, hisA (NKF70_10410).
Step 5: N-(5'-Phospho-D-1'-ribulosylformimino)-5-amino-1-(5''-phospho-D-ribosyl)-4-imidazolecarboxamide <=> D-erythro-1-(Imidazol-4-yl)glycerol 3-phosphate. N-(5'-Phospho-D-1'-ribulosylformimino)-5-amino-1-(5''-phospho-D-ribosyl)-4-imidazolecarboxamide + L-Glutamine <=> D-erythro-1-(Imidazol-4-yl)glycerol 3-phosphate + 1-(5'-Phosphoribosyl)-5-amino-4-imidazolecarboxamide + L-Glutamate (R04558, EC 4.3.2.10). Catalysed by imidazole glycerol-phosphate synthase subunit HisF: hisF (NKF70_06385); imidazole glycerol-phosphate synthase subunit HisH: hisH (NKF70_06980).
Step 6: D-erythro-1-(Imidazol-4-yl)glycerol 3-phosphate <=> 3-(Imidazol-4-yl)-2-oxopropyl phosphate. D-erythro-1-(Imidazol-4-yl)glycerol 3-phosphate <=> 3-(Imidazol-4-yl)-2-oxopropyl phosphate + H2O (R03457, EC 4.2.1.19). Catalysed by imidazoleglycerol-phosphate dehydratase: hisB (NKF70_06675).
Step 7: 3-(Imidazol-4-yl)-2-oxopropyl phosphate <=> L-Histidinol phosphate. L-Histidinol phosphate + 2-Oxoglutarate <=> 3-(Imidazol-4-yl)-2-oxopropyl phosphate + L-Glutamate (R03243, EC 2.6.1.9). Catalysed by histidinol-phosphate aminotransferase: hisC (NKF70_08625).
Step 8: L-Histidinol phosphate <=> L-Histidinol. Reaction R03013. No gene is listed for this step.
Step 9: L-Histidinol <=> L-Histidinal. L-Histidinol + NAD+ <=> L-Histidinal + NADH + H+ (R03012, EC 1.1.1.23). Catalysed by histidinol dehydrogenase: hisD (NKF70_13690).
Step 10: L-Histidinal <=> L-Histidine. L-Histidinal + H2O + NAD+ <=> L-Histidine + NADH + H+ (R01163, EC 1.1.1.23). Catalysed by histidinol dehydrogenase: hisD.

Reaction sequence 6 (genes listed for only part of it):
Step 1: Acetyl-CoA <=> Acetoacetyl-CoA. 2 Acetyl-CoA <=> CoA + Acetoacetyl-CoA (R00238, EC 2.3.1.9). Catalysed by acetyl-CoA C-acetyltransferase: NKF70_13640.
Step 2: Acetoacetyl-CoA + Acetyl-CoA <=> (S)-3-Hydroxy-3-methylglutaryl-CoA. (S)-3-Hydroxy-3-methylglutaryl-CoA + CoA <=> Acetyl-CoA + H2O + Acetoacetyl-CoA (R01978, EC 2.3.3.10). Catalysed by hydroxymethylglutaryl-CoA synthase: NKF70_13635.
Step 3: (S)-3-Hydroxy-3-methylglutaryl-CoA <=> (R)-Mevalonate. (R)-Mevalonate + CoA + 2 NADP+ <=> (S)-3-Hydroxy-3-methylglutaryl-CoA + 2 NADPH + 2 H+ (R02082, EC 1.1.1.34). Catalysed by hydroxymethylglutaryl-CoA reductase (NADPH): hmgA (NKF70_03550).
Step 4: (R)-Mevalonate <=> (R)-5-Phosphomevalonate. ATP + (R)-Mevalonate <=> ADP + (R)-5-Phosphomevalonate (R02245, EC 2.7.1.36). Catalysed by mevalonate kinase: mvk (NKF70_02505).
Step 5: (R)-5-Phosphomevalonate <=> trans-Anhydromevalonate 5-phosphate. (R)-5-Phosphomevalonate <=> trans-Anhydromevalonate 5-phosphate + H2O (R12894, EC 4.2.1.182). Catalysed by phosphomecalonate degydratase small subunit: NKF70_07190; phosphomecalonate degydratase large subunit: NKF70_06525.
Step 6: trans-Anhydromevalonate 5-phosphate <=> Isopentenyl phosphate. trans-Anhydromevalonate 5-phosphate <=> Isopentenyl phosphate + CO2 (R12895, EC 4.1.1.126). Catalysed by flavin prenyltransferase: NKF70_01505; anhydromevalonate phosphate decarboxylase: NKF70_06170.
Step 7: From the product of step 3: (R)-Mevalonate <=> (R)-Mevalonate 3-phosphate. Reaction R10779. No gene is listed for this step.
Step 8: (R)-Mevalonate 3-phosphate <=> (R)-Mevalonate 3,5-bisphosphate. Reaction R10780. No gene is listed for this step.
Step 9: (R)-Mevalonate 3,5-bisphosphate <=> Isopentenyl phosphate. Reaction R10781. No gene is listed for this step.
Step 10: Isopentenyl phosphate <=> Isopentenyl diphosphate. Reaction R10093. No gene is listed for this step.
Step 11: Isopentenyl diphosphate <=> Dimethylallyl diphosphate (R01123, EC 5.3.3.2). Catalysed by isopentenyl-diphosphate Delta-isomerase: fni (NKF70_02490).

Reaction sequence 7 (genes listed for only part of it):
Step 1: L-Aspartate <=> 4-Phospho-L-aspartate. Reaction R00480. No gene is listed for this step.
Step 2: 4-Phospho-L-aspartate <=> L-Aspartate 4-semialdehyde. L-Aspartate 4-semialdehyde + Orthophosphate + NADP+ <=> 4-Phospho-L-aspartate + NADPH + H+ (R02291, EC 1.2.1.11). Catalysed by aspartate-semialdehyde dehydrogenase: asd (NKF70_10670).
Step 3: L-Aspartate 4-semialdehyde <=> (2S,4S)-4-Hydroxy-2,3,4,5-tetrahydrodipicolinate. L-Aspartate 4-semialdehyde + Pyruvate <=> (2S,4S)-4-Hydroxy-2,3,4,5-tetrahydrodipicolinate + H2O (R10147, EC 4.3.3.7). Catalysed by 4-hydroxy-tetrahydrodipicolinate synthase: dapA (NKF70_10660).
Step 4: (2S,4S)-4-Hydroxy-2,3,4,5-tetrahydrodipicolinate <=> 2,3,4,5-Tetrahydrodipicolinate. Reaction R04198 or R04199. No gene is listed for this step.
Step 5: 2,3,4,5-Tetrahydrodipicolinate <=> LL-2,6-Diaminoheptanedioate. LL-2,6-Diaminoheptanedioate + 2-Oxoglutarate <=> 2,3,4,5-Tetrahydrodipicolinate + L-Glutamate + H2O (R07613, EC 2.6.1.83). Catalysed by LL-diaminopimelate aminotransferase: NKF70_02470.
Step 6: LL-2,6-Diaminoheptanedioate <=> meso-2,6-Diaminoheptanedioate (R02735, EC 5.1.1.7). Catalysed by diaminopimelate epimerase: dapF (NKF70_06445).
Step 7: meso-2,6-Diaminoheptanedioate <=> L-Lysine. meso-2,6-Diaminoheptanedioate <=> L-Lysine + CO2 (R00451, EC 4.1.1.20). Catalysed by diaminopimelate decarboxylase: lysA (NKF70_06440).

Reaction sequence 8 (genes listed for only part of it):
Step 1: L-Glutamate <=> L-Glutamyl-tRNA(Glu). tRNA(Glu) + L-Glutamate + ATP <=> L-Glutamyl-tRNA(Glu) + Diphosphate + AMP (R05578, EC 6.1.1.17). Catalysed by glutamyl-tRNA synthetase: NKF70_02475.
Step 2: L-Glutamyl-tRNA(Glu) <=> (S)-4-Amino-5-oxopentanoate. Reaction R04109. No gene is listed for this step.
Step 3: (S)-4-Amino-5-oxopentanoate <=> 5-Aminolevulinate. 5-Aminolevulinate <=> (S)-4-Amino-5-oxopentanoate (R02272, EC 5.4.3.8). Catalysed by glutamate-1-semialdehyde 2,1-aminomutase: hemL (NKF70_09320).
Step 4: 5-Aminolevulinate <=> Porphobilinogen. 2 5-Aminolevulinate <=> Porphobilinogen + 2 H2O (R00036, EC 4.2.1.24). Catalysed by porphobilinogen synthase: hemB (NKF70_00910).
Step 5: Porphobilinogen <=> Hydroxymethylbilane. 4 Porphobilinogen + H2O <=> Hydroxymethylbilane + 4 Ammonia (R00084, EC 2.5.1.61). Catalysed by hydroxymethylbilane synthase: hemC (NKF70_08190).
Step 6: Hydroxymethylbilane <=> Uroporphyrinogen III. Reaction R03165. No gene is listed for this step.
Step 7: Uroporphyrinogen III <=> Coproporphyrinogen III. Reaction R03197. No gene is listed for this step.
Step 8: Coproporphyrinogen III <=> Protoporphyrinogen IX. Reaction R03220 or R06895. No gene is listed for this step.
Step 9: Protoporphyrinogen IX <=> Protoporphyrin. Protoporphyrinogen IX + 3 Quinone <=> Protoporphyrin + 3 Hydroquinone (R09489, EC 1.3.5.3). Catalysed by menaquinone-dependent protoporphyrinogen oxidase: NKF70_02445.
Step 10: Protoporphyrin <=> Heme. Reaction R00310. No gene is listed for this step.

Reaction sequence 9 (genes listed for only part of it):
Step 1: L-Glutamyl-tRNA(Glu) <=> (S)-4-Amino-5-oxopentanoate. Reaction R04109. No gene is listed for this step.
Step 2: (S)-4-Amino-5-oxopentanoate <=> 5-Aminolevulinate. Reaction R02272 (hemL), as in step 3 of reaction sequence 8.
Step 3: 5-Aminolevulinate <=> Porphobilinogen. Reaction R00036 (hemB), as in step 4 of reaction sequence 8.
Step 4: Porphobilinogen <=> Hydroxymethylbilane. Reaction R00084 (hemC), as in step 5 of reaction sequence 8.
Step 5: Hydroxymethylbilane <=> Uroporphyrinogen III. Reaction R03165. No gene is listed for this step.
Step 6: Uroporphyrinogen III <=> Precorrin 2. 2 S-Adenosyl-L-methionine + Uroporphyrinogen III <=> 2 S-Adenosyl-L-homocysteine + Precorrin 2 (R03194, EC 2.1.1.107). Catalysed by uroporphyrin-III C-methyltransferase: cobA (NKF70_09405).
Step 7: Precorrin 2 <=> Sirohydrochlorin. Precorrin 2 + NAD+ <=> Sirohydrochlorin + NADH + H+ (R03947, EC 1.3.1.76). Catalysed by precorrin-2 dehydrogenase: NKF70_07660.
Step 8: Sirohydrochlorin <=> Siroheme. Reaction R02864. No gene is listed for this step.

Reaction sequence 10 (genes listed for only part of it):
Step 1: L-Aspartate <=> 4-Phospho-L-aspartate. Reaction R00480. No gene is listed for this step.
Step 2: 4-Phospho-L-aspartate <=> L-Aspartate 4-semialdehyde. Reaction R02291 (asd), as in step 2 of reaction sequence 7.
Step 3: L-Aspartate 4-semialdehyde <=> L-Homoserine. L-Homoserine + NAD+ <=> L-Aspartate 4-semialdehyde + NADH + H+ (R01773, EC 1.1.1.3). Catalysed by homoserine dehydrogenase: NKF70_05580. Alternatively: L-Homoserine + NADP+ <=> L-Aspartate 4-semialdehyde + NADPH + H+ (R01775, EC 1.1.1.3). Catalysed by homoserine dehydrogenase: NKF70_05580.
Step 4: L-Homoserine <=> O-Phospho-L-homoserine. Reaction R01771. No gene is listed for this step.
Step 5: O-Phospho-L-homoserine <=> L-Threonine. O-Phospho-L-homoserine + H2O <=> L-Threonine + Orthophosphate (R01466, EC 4.2.3.1). Catalysed by threonine synthase: thrC (NKF70_03620).

Reaction sequence 11 (genes listed for only part of it):
Step 1: Ammonia <=> L-Glutamine. ATP + L-Glutamate + Ammonia <=> ADP + Orthophosphate + L-Glutamine (R00253, EC 6.3.1.2). Catalysed by glutamine synthetase: NKF70_10890.
Step 2: L-Glutamine <=> Carbamoyl phosphate. 2 ATP + L-Glutamine + HCO3- + H2O <=> 2 ADP + Orthophosphate + L-Glutamate + Carbamoyl phosphate (R00575, EC 6.3.5.5). Catalysed by carbamoyl-phosphate synthase large subunit: carB (NKF70_08960); carbamoyl-phosphate synthase small subunit: carA (NKF70_08965).
Step 3: Carbamoyl phosphate <=> L-Citrulline. Carbamoyl phosphate + L-Ornithine <=> Orthophosphate + L-Citrulline (R01398, EC 2.1.3.3). Catalysed by ornithine carbamoyltransferase: argF (NKF70_06610).
Step 4: L-Citrulline <=> N-(L-Arginino)succinate. ATP + L-Citrulline + L-Aspartate <=> AMP + Diphosphate + N-(L-Arginino)succinate (R01954, EC 6.3.4.5). Catalysed by argininosuccinate synthase: NKF70_05735.
Step 5: N-(L-Arginino)succinate <=> L-Arginine. Reaction R01086. No gene is listed for this step.
Step 6: L-Arginine <=> CO2 + Ammonia. Reaction R13308. No gene is listed for this step.

Reaction sequence 12:
Step 1: Chorismate <=> Prephenate (R01715, EC 5.4.99.5). Catalysed by chorismate mutase: NKF70_10645.
Step 2: Prephenate <=> Phenylpyruvate. Prephenate <=> Phenylpyruvate + H2O + CO2 (R01373, EC 4.2.1.51). Catalysed by prephenate dehydratase: pheA (NKF70_05520).
Step 3: Phenylpyruvate <=> L-Phenylalanine. L-Phenylalanine + 2-Oxoglutarate <=> Phenylpyruvate + L-Glutamate (R00694, EC 2.6.1.1, 2.6.1.9). Catalysed by aspartate aminotransferase: NKF70_03085; histidinol-phosphate aminotransferase: hisC.

Reaction sequence 13 (genes listed for only part of it):
Step 1: D-Glucose 1-phosphate <=> dTDP-glucose. dTTP + D-Glucose 1-phosphate <=> Diphosphate + dTDP-glucose (R02328, EC 2.7.7.24). Catalysed by glucose-1-phosphate thymidylyltransferase: rfbA (NKF70_01845).
Step 2: dTDP-glucose <=> dTDP-4-oxo-6-deoxy-D-glucose. dTDP-glucose <=> dTDP-4-oxo-6-deoxy-D-glucose + H2O (R06513, EC 4.2.1.46). Catalysed by dTDP-glucose 4,6-dehydratase: NKF70_02275, rfbB (NKF70_09595), NKF70_12300.
Step 3: dTDP-4-oxo-6-deoxy-D-glucose <=> dTDP-4-dehydro-beta-L-rhamnose (R06514, EC 5.1.3.13). Catalysed by dTDP-4-dehydrorhamnose 3,5-epimerase: rfbC (NKF70_01950).
Step 4: dTDP-4-dehydro-beta-L-rhamnose <=> dTDP-L-rhamnose. Reaction R02777. No gene is listed for this step.

Further reactions:
  2,3-Dimethyl-5-phytylquinol <=> gamma-Tocopherol (R07502, EC 5.5.1.24). Catalysed by tocopherol cyclase: NKF70_00940.
  2-Methyl-6-phytylquinol <=> delta-Tocopherol (R07503, EC 5.5.1.24). Catalysed by tocopherol cyclase: NKF70_00940.
  6-Geranylgeranyl-2,3-dimethylbenzene-1,4-diol <=> gamma-Tocotrienol. gamma-Tocotrienol <=> 6-Geranylgeranyl-2,3-dimethylbenzene-1,4-diol (R10624, EC 5.5.1.24). Catalysed by tocopherol cyclase: NKF70_00940.
  6-Geranylgeranyl-2-methylbenzene-1,4-diol <=> delta-Tocotrienol. delta-Tocotrienol <=> 6-Geranylgeranyl-2-methylbenzene-1,4-diol (R10623, EC 5.5.1.24). Catalysed by tocopherol cyclase: NKF70_00940.
  2-Phosphoglycolate <=> Glycolate. 2-Phosphoglycolate + H2O <=> Glycolate + Orthophosphate (R01334, EC 3.1.3.18). Catalysed by phosphoglycolate phosphatase: NKF70_08800.
  Hydrogen peroxide <=> Oxygen. 2 Hydrogen peroxide <=> Oxygen + 2 H2O (R00009, EC 1.11.1.6). Catalysed by catalase: NKF70_13920.
  Glyoxylate + L-Glutamate <=> 2-Oxoglutarate + Glycine. Glycine + 2-Oxoglutarate <=> Glyoxylate + L-Glutamate (R00372, EC 2.6.1.-). Catalysed by 2-aminoadipate transaminase: NKF70_03100.
  Glycine <=> L-Serine. 5,10-Methylenetetrahydrofolate + Glycine + H2O <=> Tetrahydrofolate + L-Serine (R00945, EC 2.1.2.1). Catalysed by glycine hydroxymethyltransferase: NKF70_06245, NKF70_14435.
  Glycine <=> Ammonia. Glycine + Tetrahydrofolate + NAD+ <=> 5,10-Methylenetetrahydrofolate + Ammonia + CO2 + NADH + H+ (R01221, EC 1.4.1.27). Catalysed by dihydrolipoyl dehydrogenase: NKF70_09835.
  D-Ribulose 5-phosphate <=> L-3,4-Dihydroxybutan-2-one 4-phosphate. D-Ribulose 5-phosphate <=> L-3,4-Dihydroxybutan-2-one 4-phosphate + Formate (R07281, EC 4.1.99.12). Catalysed by 3,4-dihydroxy 2-butanone 4-phosphate synthase: ribB (NKF70_06935).
  5-Amino-6-(1-D-ribitylamino)uracil + L-3,4-Dihydroxybutan-2-one 4-phosphate <=> 6,7-Dimethyl-8-(D-ribityl)lumazine. 5-Amino-6-(1-D-ribitylamino)uracil + L-3,4-Dihydroxybutan-2-one 4-phosphate <=> 6,7-Dimethyl-8-(D-ribityl)lumazine + 2 H2O + Orthophosphate (R04457, EC 2.5.1.78). Catalysed by 6,7-dimethyl-8-ribityllumazine synthase: ribH (NKF70_06195).
  6,7-Dimethyl-8-(D-ribityl)lumazine <=> Riboflavin. 2 6,7-Dimethyl-8-(D-ribityl)lumazine <=> Riboflavin + 5-Amino-6-(1-D-ribitylamino)uracil (R00066, EC 2.5.1.9). Catalysed by riboflavin synthase: ribC (NKF70_09160).
  1,4-Dihydroxy-2-naphthoate + all-trans-Polyprenyl diphosphate <=> Demethylmenaquinol. all-trans-Polyprenyl diphosphate + 1,4-Dihydroxy-2-naphthoate <=> Demethylmenaquinol + Diphosphate + CO2 (R10757, EC 2.5.1.74). Catalysed by 1,4-dihydroxy-2-naphthoate polyprenyltransferase: NKF70_10145, NKF70_10150.
  4-Hydroxy-3-polyprenylbenzoate <=> 2-Polyprenylphenol. 2-Polyprenylphenol + CO2 <=> 4-Hydroxy-3-polyprenylbenzoate (R04985, EC 4.1.1.98). Catalysed by flavin prenyltransferase: NKF70_01505.
  D-Mannose 1-phosphate <=> GDP-mannose. GTP + D-Mannose 1-phosphate <=> Diphosphate + GDP-mannose (R00885, EC 2.7.7.13). Catalysed by mannose-1-phosphate guanylyltransferase: NKF70_13940.
  Indoleglycerol phosphate <=> Indole. Indoleglycerol phosphate <=> Indole + D-Glyceraldehyde 3-phosphate (R02340, EC 4.2.1.20). Catalysed by tryptophan synthase alpha chain: trpA (NKF70_09880); tryptophan synthase beta chain: trpB (NKF70_09875); tryptophan synthase beta chain: NKF70_06815.
  L-Methionine <=> S-Adenosyl-L-methionine. Orthophosphate + Diphosphate + S-Adenosyl-L-methionine <=> ATP + L-Methionine + H2O (R00177, EC 2.5.1.6). Catalysed by S-adenosylmethionine synthetase: NKF70_06280.
  3-Dehydroquinate <=> 3-Dehydroshikimate. 3-Dehydroquinate <=> 3-Dehydroshikimate + H2O (R03084, EC 4.2.1.10). Catalysed by 3-dehydroquinate dehydratase I: aroD (NKF70_03535).
  3-Dehydroshikimate <=> Shikimate. Shikimate + NADP+ <=> 3-Dehydroshikimate + NADPH + H+ (R02413, EC 1.1.1.25). Catalysed by shikimate dehydrogenase: aroE (NKF70_03565).
  Shikimate <=> Shikimate 3-phosphate. ATP + Shikimate <=> ADP + Shikimate 3-phosphate (R02412, EC 2.7.1.71). Catalysed by shikimate kinase: NKF70_10640.
  Shikimate 3-phosphate <=> 5-O-(1-Carboxyvinyl)-3-phosphoshikimate. Phosphoenolpyruvate + Shikimate 3-phosphate <=> Orthophosphate + 5-O-(1-Carboxyvinyl)-3-phosphoshikimate (R03460, EC 2.5.1.19). Catalysed by 3-phosphoshikimate 1-carboxyvinyltransferase: aroA (NKF70_01735).
  (S)-Malate <=> Oxaloacetate. (S)-Malate + NAD+ <=> Oxaloacetate + NADH + H+ (R00342, EC 1.1.1.37). Catalysed by malate dehydrogenase: NKF70_03795.
  Chorismate <=> Anthranilate. Chorismate + Ammonia <=> Anthranilate + Pyruvate + H2O (R00985, EC 4.1.3.27). Catalysed by anthranilate synthase component I: trpE (NKF70_09850); anthranilate synthase component II: NKF70_09855.

This pathway is Biosynthesis of secondary metabolites - Methanobacterium sp. ERen5.
KEGG pathway meer01110
Class: Pathway map
